Folate Metabolism in an organism or community that the file does not name
Subsystem of SRR9222105.asm1 (Gibbons-Lab/2021_microbiome_course_data), a genome-scale metabolic model of an organism or community that the file does not name. It holds 14 reactions and 10 genes.
The model file names no subsystems; reactions are grouped by the subsystem or pathway that their identifiers have in BiGG, VMH, KEGG or MetaCyc, so a group may be only a fragment of its pathway.

reaction | equation | compartment | EC | gene rule | PMID
Alkaline phosphatase  Dihydroneopterin | 2-Amino-4-hydroxy-6-(erythro-1,2,3-trihydroxypropyl)dihydropteridine triphosphate + 3 H2O => Dihydroneopterin + 2 H+ + 3 Phosphate | cytosol | 3.1.3.1 | k141_45_13 or k141_45_15 | -
Folate reductase | Folate + NADPH + H+ => 7,8-Dihydrofolate + NADP+ | cytosol | 1.5.1.3 | k141_30_63 | -
Glycolaldehyde dehydrogenase | Glycolaldehyde + H2O + NAD+ => Glycolate + 2 H+ + NADH | cytosol | 1.2.1.21 | k141_5_80 | -
Methylenetetrahydrofolate dehydrogenase (NADP) | 5,10-Methylenetetrahydrofolate + NADP+ <=> 5,10-Methenyltetrahydrofolate + NADPH | cytosol | 1.5.1.5 | k141_36_15 or k141_36_33 | -
Methenyltetrahydrofolate cyclohydrolase | H2O + 5,10-Methenyltetrahydrofolate <=> 10-Formyltetrahydrofolate + H+ | cytosol | 1.5.1.15, 3.5.4.9 | k141_36_15 or k141_36_33 | -
Formyltetrahydrofolate deformylase | 10-Formyltetrahydrofolate + H2O => Formate + H+ + 5,6,7,8-Tetrahydrofolate | cytosol | 3.5.1.10 | k141_62_119 | -
Formate-tetrahydrofolate ligase | ATP + Formate + 5,6,7,8-Tetrahydrofolate => 10-Formyltetrahydrofolate + ADP + Phosphate | cytosol | 6.3.4.3 | k141_36_15 or k141_36_33 | -
Methenyltetrahydrofolate cyclohydrolase | H2O + 5,10-Methenyltetrahydrofolate => 10-Formyltetrahydrofolate + H+ | cytosol | 1.5.1.15, 3.5.4.9 | k141_36_33 | -
Tetrahydrofolate aminomethyltransferase | H2O + 5,10-Methenyltetrahydrofolate => 5-Formyltetrahydrofolate + H+ | cytosol | 2.1.2.10 | k141_49_27 | -
Aminomethyltransferase | 5-Formyltetrahydrofolate + H+ => H2O + 5,10-Methenyltetrahydrofolate | cytosol | 2.1.2.10 | k141_30_306 | -
5 formethyltetrahydrofolate cyclo ligase | 5-Formyltetrahydrofolate + ATP => ADP + 5,10-Methenyltetrahydrofolate + Phosphate | cytosol | 6.3.3.2 | k141_30_306 | -
Methylenetetrahydrofolate dehydrogenase  NAD | 5,10-Methylenetetrahydrofolate + NAD+ => 5,10-Methenyltetrahydrofolate + NADH | cytosol | 1.5.1.15 | k141_36_33 | -
5,10-methylenetetrahydrofolate reductase (NADH) | 2 H+ + 5,10-Methylenetetrahydrofolate + NADH => 5-Methyltetrahydrofolate + NAD+ | cytosol | 1.5.1.20 | k141_56_94 | -
5 10 methylenetetrahydrofolatereductase  NADPH | 2 H+ + 5,10-Methylenetetrahydrofolate + NADPH => 5-Methyltetrahydrofolate + NADP+ | cytosol | 1.5.1.20 | k141_56_94 | -

Genes: k141_45_13, k141_45_15, k141_30_63, k141_30_306, k141_62_119, k141_36_15, k141_36_33, k141_5_80, k141_56_94, k141_49_27